NAD de novo biosynthesis IV (anaerobic) in an organism or community that the file does not name
Subsystem of B_fragilis_NCTC9343 (cumbof/muODE), a genome-scale metabolic model of an organism or community that the file does not name. It holds 6 reactions and 4 genes.

1. ATP:nicotinamide-nucleotide adenylyltransferase, EC 2.7.7.18
   ATP + Nicotinamide ribonucleotide <-> NAD + PPi  (cytosol)
   Genes: NC_003228_3_3437

2. glycerone phosphate:iminosuccinate alkyltransferase (cyclizing), EC 2.5.1.72
   Iminoaspartate + Glycerone-phosphate -> 2 H2O + Phosphate + Quinolinate  (cytosol)
   Genes: NC_003228_3_4301

3. Nicotinate-nucleotide:pyrophosphate phosphoribosyltransferase (carboxylating), EC 2.4.2.19
   H+ + PRPP + Quinolinate -> CO2 + PPi + Nicotinate ribonucleotide  (cytosol)
   Genes: NC_003228_3_1318

4. ATP:nicotinamide-nucleotide adenylyltransferase, EC 2.7.7.18
   ATP + Nicotinate ribonucleotide <-> PPi + Deamido-NAD  (cytosol)
   Genes: NC_003228_3_3437

5. deamido-NAD+:ammonia ligase (AMP-forming), EC 6.3.5.1
   ATP + NH3 + Deamido-NAD -> 2 H+ + NAD + AMP + PPi  (cytosol)
   Genes: NC_003228_3_2951

6. Deamido-NAD+:L-glutamine amido-ligase (AMP-forming), EC 6.3.5.1
   H2O + ATP + Deamido-NAD + L-Glutamine -> 2 H+ + NAD + AMP + PPi + L-Glutamate  (cytosol)
   Genes: NC_003228_3_2951

Genes: NC_003228_3_3437, NC_003228_3_2951, NC_003228_3_1318, NC_003228_3_4301